One subsystem of Path2Models BMID000000141516, a genome-scale metabolic model of Kocuria rhizophila (strain ATCC 9341 / DSM 348 / NBRC 103217 / DC2201): 2 reactions.
The model assigns no subsystems; reactions are grouped by the KEGG pathway of their KEGG reaction, so a group may be only a fragment of its pathway. Arrows are two-way because the pipeline did not curate directions.

- Geranyl diphosphate + H2O <=> diphosphate(3-) + (S)-linalool in the intracellular. geranyl-diphosphate diphosphate-lyase [(3S)-linalool-forming] (EC 4.2.3.-, 4.2.3.25), no gene assigned.
- Geranyl diphosphate + H2O <=> diphosphate(3-) + (R)-linalool in the intracellular. geranyl-diphosphate diphosphate-lyase [(3R)-linalool-forming] (EC 4.2.3.26), no gene assigned.

Subsystem: Monoterpenoid biosynthesis